Path2Models BMID000000140981: Fructose and mannose metabolism
Organism: Nautilia profundicola (strain ATCC BAA-1463 / DSM 18972 / AmH)
13 reactions and 17 genes.
The model assigns no subsystems; reactions are grouped by the KEGG pathway of their KEGG reaction, so a group may be only a fragment of its pathway. Arrows are two-way because the pipeline did not curate directions.

1. D-fructose-1,6-bisphosphate D-glyceraldehyde-3-phosphate-lyase (glycerone-phosphate-forming) (MNXR2184_i), EC 4.1.2.13
   D-fructofuranose 1,6-bisphosphate(4-) <-> D-glyceraldehyde 3-phosphate + glycerone phosphate  (intracellular)
   Genes: NAMH_0628 or MetaCyc_GH7N_626_MONOMER
   KEGG R01068, R01070

2. D-glyceraldehyde-3-phosphate aldose-ketose-isomerase (MNXR5115_i), EC 5.3.1.1
   glycerone phosphate <-> D-glyceraldehyde 3-phosphate  (intracellular)
   Genes: NAMH_0464 or MetaCyc_GH7N_462_MONOMER
   KEGG R01015

3. D-Fructose 1-phosphate D-glyceraldehyde-3-phosphate-lyase (MNXR2185_i), EC 4.1.2.13
   D-glyceraldehyde + glycerone phosphate <-> D-fructofuranose 1-phosphate(2-)  (intracellular)
   Genes: NAMH_0628 or MetaCyc_GH7N_626_MONOMER
   KEGG R02568

4. L-Fuculose-1-phosphate lactaldehyde-lyase (MNXR2194_i), EC 4.1.2.17
   (S)-lactaldehyde + glycerone phosphate <-> L-fuculose 1-phosphate(2-)  (intracellular)
   Genes: NAMH_0867
   KEGG R02262

5. ATP:D-fructose-6-phosphate 1-phosphotransferase (MNXR39694_i), EC 2.7.1.11
   H(+) + D-fructofuranose 1,6-bisphosphate(4-) + ADP <-> ATP + beta-D-fructofuranose 6-phosphate(2-)  (intracellular)
   Genes: NAMH_0775 or NAMH_1244 or MetaCyc_GH7N_771_MONOMER
   KEGG R00756, R04779

6. D-Fructose-1,6-bisphosphate 1-phosphohydrolase (MNXR39683_i), EC 3.1.3.11
   H2O + D-fructofuranose 1,6-bisphosphate(4-) <-> beta-D-fructofuranose 6-phosphate(2-) + phosphate  (intracellular)
   Genes: NAMH_1244 or NAMH_0775 or MetaCyc_GH7N_1239_MONOMER
   KEGG R00762, R04780

7. diphosphate:D-fructose-6-phosphate 1-phosphotransferase (MNXR39690_i), EC 2.7.1.90
   H(+) + D-fructofuranose 1,6-bisphosphate(4-) + phosphate <-> diphosphate(3-) + beta-D-fructofuranose 6-phosphate(2-)  (intracellular)
   Genes: NAMH_0775 or NAMH_1244
   KEGG R00764, R02073

8. D-mannose-6-phosphate aldose-ketose-isomerase (MNXR35641_i), EC 5.3.1.8
   beta-D-fructofuranose 6-phosphate(2-) <-> D-mannopyranose 6-phosphate(2-)  (intracellular)
   Genes: MetaCyc_GH7N_1662_MONOMER
   KEGG R00772, R01819

9. D-mannose 6-phosphate 1,6-phosphomutase (MNXR4351_i), EC 5.4.2.8
   alpha-D-mannose 1-phosphate(2-) <-> D-mannopyranose 6-phosphate(2-)  (intracellular)
   Genes: NAMH_1240 or MetaCyc_GH7N_1235_MONOMER
   KEGG R01818

10. GTP:alpha-D-mannose-1-phosphate guanylyltransferase (MNXR3412_i), EC 2.7.7.13
   H(+) + GTP + alpha-D-mannose 1-phosphate(2-) <-> diphosphate(3-) + GDP-alpha-D-mannose  (intracellular)
   Genes: NAMH_1670 or MetaCyc_GH7N_1662_MONOMER
   KEGG R00885

11. GDP-mannose 4,6-hydro-lyase (GDP-4-dehydro-6-deoxy-D-mannose-forming) (MNXR2783_i), EC 4.2.1.47
   H2O + GDP-4-dehydro-6-deoxy-alpha-D-mannose(2-) <-> GDP-alpha-D-mannose  (intracellular)
   Genes: NAMH_1668 or MetaCyc_GH7N_1660_MONOMER
   KEGG R00888

12. GDP:D-mannose-1-phosphate guanylyltransferase (MNXR55693_i), EC 2.7.7.22
   H(+) + GDP-alpha-D-mannose + phosphate <-> H(+) + GDP(2-) + alpha-D-mannose 1-phosphate(2-)  (intracellular)
   Genes: NAMH_1670 or MetaCyc_GH7N_1662_MONOMER
   KEGG R00883

13. GDP-L-fucose:NADP+ 4-oxidoreductase (3,5-epimerizing) (MNXR2597_i), EC 1.1.1.271
   H(+) + GDP-4-dehydro-6-deoxy-alpha-D-mannose(2-) + NADPH <-> GDP-beta-L-fucose(2-) + NADP(+)  (intracellular)
   Genes: NAMH_1667 or MetaCyc_GH7N_1659_MONOMER
   KEGG R05692

Genes: NAMH_0628, MetaCyc_GH7N_626_MONOMER, NAMH_0464, MetaCyc_GH7N_462_MONOMER, NAMH_0775, NAMH_1244, MetaCyc_GH7N_771_MONOMER, MetaCyc_GH7N_1239_MONOMER, NAMH_1240, MetaCyc_GH7N_1235_MONOMER, NAMH_1667, MetaCyc_GH7N_1659_MONOMER, NAMH_1668, MetaCyc_GH7N_1660_MONOMER, NAMH_1670, MetaCyc_GH7N_1662_MONOMER, NAMH_0867